One subsystem of EMBL GEMs Synergistes jonesii 78 1, a genome-scale metabolic model of Synergistes jonesii 78 1: 5 reactions and 7 genes.
The model file names no subsystems; reactions are grouped by the subsystem or pathway that their identifiers have in BiGG, VMH, KEGG or MetaCyc, so a group may be only a fragment of its pathway.

1. Alanine racemase, EC 5.1.1.1
   L-Alanine <-> D-Alanine  (cytosol)
   Genes: alr [WP_037975446_1]

2. L-alanine transaminase, EC 2.6.1.2
   2-Oxoglutarate + L-Alanine <-> L-Glutamate + Pyruvate  (cytosol)
   Genes: EH55_RS03690 [WP_037974894_1]

3. Aspartate transaminase, EC 2.6.1.1
   2-Oxoglutarate + L-Aspartate <-> L-Glutamate + Oxaloacetate  (cytosol)
   Genes: EH55_RS03130 [WP_037974685_1] or EH55_RS06695 [WP_037975988_1] or EH55_RS08065 [WP_037976862_1]

4. L-asparaginase, EC 3.5.1.38
   L-Asparagine + H2O -> L-Aspartate + Ammonium  (cytosol)
   Genes: WP_070110107.1 or WP_081839375.1

5. Asparagine synthetase, EC 6.3.1.1
   L-Aspartate + ATP + Ammonium -> AMP + L-Asparagine + H+ + Diphosphate  (cytosol)

Subsystem: Alanine and Aspartate Metabolism